AGORA2 Lactobacillus johnsonii pf01: genome-scale metabolic model of Lactobacillus johnsonii pf01 (version 2.01)
AGORA2 reconstructs the metabolism of human-associated microbes: drafts from KBase/ModelSEED refined with the DEMETER pipeline (Heinken et al. 2023, PMID 36658342).

The model has 1221 reactions, 1230 metabolites and 622 genes. Metabolites by compartment: cytoplasm 1089, extracellular 141.
Reactions are grouped by the subsystem they have in other AGORA2 strains.

Subsystems (reactions, genes):
- Exchange/demand reaction: 156, 97
- Glycerophospholipid metabolism: 151, 36
- Transport, extracellular: 134, 88
- Fatty acid synthesis: 86, 1
- Cell wall biosynthesis: 68, 34
- Nucleotide interconversion: 47, 39
- Glycolysis/gluconeogenesis: 28, 54
- Xenobiotics metabolism: 23, 15
- Pyrimidine synthesis: 23, 21
- Pentose phosphate pathway: 19, 28
- Ubiquinone and other terpenoid-quinone biosynthesis: 18, 0
- Peptide metabolism: 18, 2
- Flavonoid, isoflavonoid, and polyphenol metabolism: 18, 14
- Starch and sucrose metabolism: 18, 18
- Folate metabolism: 16, 13
- Fructose and mannose metabolism: 16, 23
- Pyruvate metabolism: 15, 21
- Aminosugar metabolism: 15, 18
- Vitamin B12 metabolism: 14, 5
- Galactose metabolism: 12, 14
- Pentose and glucuronate interconversions: 11, 15
- Thiamine metabolism: 11, 11
- Miscellaneous: 11, 15
- Fatty acid oxidation: 10, 6
- Respiration: 10, 15
- NAD metabolism: 10, 9
- Propanoate metabolism: 9, 18
- Lysine metabolism: 9, 9
- Valine, leucine, and isoleucine metabolism: 9, 4
- Citric acid cycle: 9, 5
- Vitamin B6 metabolism: 9, 5
- CoA synthesis: 8, 4
- Purine synthesis: 8, 2
- Phenylalanine metabolism: 8, 4
- Methionine and cysteine metabolism: 7, 16
- Heme synthesis: 7, 0
- Plant polysaccharide degradation: 7, 7
- Bile acid metabolism: 7, 5
- Terpenoid backbone biosynthesis: 7, 3
- Tryptophan metabolism: 6, 6
- Urea cycle: 6, 10
- Vitamin B2 metabolism: 6, 11
- Sphingolipid metabolism: 6, 6
- N-glycan degradation: 6, 6
- Squalene and cholesterol synthesis: 6, 13
- Butanoate metabolism: 5, 4
- Arginine and proline metabolism: 5, 4
- Purine catabolism: 5, 11
- Alanine and aspartate metabolism: 5, 7
- Nucleotide sugar metabolism: 5, 13
- O-glycan degradation: 5, 4
- Beta-alanine metabolism: 4, 6
- Nucleotide salvage pathway: 4, 9
- Glutathione metabolism: 4, 3
- Glycine, serine, alanine, and threonine metabolism: 4, 6
- Pyrimidine catabolism: 4, 3
- Cholesterol metabolism: 4, 3
- Glyoxylate and dicarboxylate metabolism: 4, 7
- Glutamate metabolism: 4, 9
- Vitamin A metabolism: 4, 4
- Tyrosine metabolism: 3, 6
- Aminobenzoate degradation: 3, 3
- Biotin metabolism: 3, 1
- Drug metabolism: 3, 1
- Ascorbate and aldarate metabolism: 3, 3
- Lipopolysaccharide biosynthesis: 3, 5
- Sulfur metabolism: 3, 7
- Others: 3, 7
- Benzoate degradation: 2, 4
- Atrazine degradation: 2, 4
- C5-branched dibasic acid metabolism: 2, 3
- tRNA Charging: 2, 1
- Histidine metabolism: 2, 3
- Bile acid synthesis: 2, 2
- Histone phosphorylation: 2, 4
- Limonene and pinene degradation: 2, 2
- Unassigned: 2, 6
- Oxidative phosphorylation: 2, 2
- Heparan sulfate degradation: 1, 1
- Geraniol degradation: 1, 2
- Glycosphingolipid metabolism: 1, 2
- Inositol phosphate metabolism: 1, 1
- N-glycan metabolism: 1, 0
- Biosynthesis of siderophore group nonribosomal peptides: 1, 1
- Nitrogen metabolism: 1, 1
- Cyanoamino acid metabolism: 1, 2
- Isoquinoline alkaloid biosynthesis: 1, 1
- Selenoamino acid metabolism: 1, 1
- ROS detoxification: 1, 1
- CoA catabolism: 1, 1
- Reactions with no subsystem: 1, 0